Lactobacillus rhamnosus strain 944_LRHA (Tjmoutinho/Lactobacillus): Thiamine metabolism
Organism: Lacticaseibacillus rhamnosus
7 reactions and 8 genes.
The model file names no subsystems; reactions are grouped by the subsystem or pathway that their identifiers have in BiGG, VMH, KEGG or MetaCyc, so a group may be only a fragment of its pathway.

1. ATP:thiamine diphosphotransferase (rxn00440_c), EC 2.7.6.2
   ATP + Thiamin ⇌ AMP + TPP + H+  (cytosol)
   Genes: 47715__SBML_DOTuSBML_DOT__peg_._503

2. ATP:thiamin-phosphate phosphotransferase (rxn00438_c), EC 2.7.4.16
   ATP + H+ + Thiamine phosphate ⇌ ADP + TPP  (cytosol)
   Genes: 47715__SBML_DOTuSBML_DOT__peg_._320

3. Thiamin hydrolase (rxn01537_c), EC 3.5.99.2
   H2O + Thiamin → H+ + Toxopyrimidine + 4-Methyl-5--2-hydroxyethyl-thiazole  (cytosol)
   Genes: 47715__SBML_DOTuSBML_DOT__peg_._2497 or 47715__SBML_DOTuSBML_DOT__peg_._2595

4. ATP:4-amino-5-hydroxymethyl-2-methylpyrimidine 5-phosphotransferase (rxn02484_c), EC 2.7.1.49
   ATP + Toxopyrimidine ⇌ ADP + H+ + 4-Amino-5-phosphomethyl-2-methylpyrimidine  (cytosol)
   Genes: 47715__SBML_DOTuSBML_DOT__peg_._2462 or 47715__SBML_DOTuSBML_DOT__peg_._2501

5. ATP:4-amino-2-methyl-5-phosphomethylpyrimidine phosphotransferase (rxn03108_c), EC 2.7.4.7
   ATP + H+ + 4-Amino-5-phosphomethyl-2-methylpyrimidine ⇌ ADP + 4-Amino-2-methyl-5-diphosphomethylpyrimidine  (cytosol)
   Genes: 47715__SBML_DOTuSBML_DOT__peg_._2462 or 47715__SBML_DOTuSBML_DOT__peg_._2501

6. 2-methyl-4-amino-5-hydroxymethylpyrimidine-diphosphate:4-methyl-5-(2-phosphoethyl)-thiazole 2-methyl-4-aminopyridine-5-methenyltransferase (rxn02305_c), EC 2.5.1.3
   4-Methyl-5--2-phosphoethyl-thiazole + 4-Amino-2-methyl-5-diphosphomethylpyrimidine ⇌ PPi + Thiamine phosphate  (cytosol)
   Genes: 47715__SBML_DOTuSBML_DOT__peg_._2500

7. ATP:4-methyl-5-(2-hydroxyethyl)-thiazole 2-phosphotransferase (rxn03075_c), EC 2.7.1.50
   ATP + 4-Methyl-5--2-hydroxyethyl-thiazole ⇌ ADP + H+ + 4-Methyl-5--2-phosphoethyl-thiazole  (cytosol)
   Genes: 47715__SBML_DOTuSBML_DOT__peg_._2499

Genes: 47715__SBML_DOTuSBML_DOT__peg_._2500, 47715__SBML_DOTuSBML_DOT__peg_._2462, 47715__SBML_DOTuSBML_DOT__peg_._2501, 47715__SBML_DOTuSBML_DOT__peg_._503, 47715__SBML_DOTuSBML_DOT__peg_._2497, 47715__SBML_DOTuSBML_DOT__peg_._2595, 47715__SBML_DOTuSBML_DOT__peg_._2499, 47715__SBML_DOTuSBML_DOT__peg_._320